One subsystem of Path2Models BMID000000140915, a genome-scale metabolic model of Bacillus coagulans (strain 2-6): 3 reactions and 11 genes.
The model assigns no subsystems; reactions are grouped by the KEGG pathway of their KEGG reaction, so a group may be only a fragment of its pathway. Arrows are two-way because the pipeline did not curate directions.

- H(+) + beta-D-glucose 6-phosphate(2-) + ADP <-> ATP + D-glucopyranose in the intracellular. ATP:D-glucose 6-phosphotransferase (EC 2.7.1.1, 2.7.1.2), encoded by BCO26_1699.
- 2 H(+) + flavin mononucleotide + NADPH <-> FMNH2 + NADP(+) in the intracellular. FMNH2:NADP+ oxidoreductase (EC 1.5.1.-, 1.5.1.29, 1.5.1.38, 1.5.1.39), encoded by BCO26_0591 or BCO26_2587 or MetaCyc_GHC1_2561_MONOMER or MetaCyc_GHC1_608_MONOMER or MetaCyc_GHC1_1965_MONOMER or MetaCyc_GHC1_2094_MONOMER or MetaCyc_GHC1_2334_MONOMER or MetaCyc_GHC1_2653_MONOMER.
- 2 H(+) + NADH(2-) + flavin mononucleotide <-> FMNH2 + NAD(+) in the intracellular. FMNH2:NAD+ oxidoreductase (EC 1.5.1.-, 1.5.1.29, 1.5.1.39, 1.5.1.41, 1.5.1.42), encoded by BCO26_0591 or BCO26_2587 or MetaCyc_GHC1_322_MONOMER or MetaCyc_GHC1_2199_MONOMER.

Subsystem: Butirosin and neomycin biosynthesis